glucosylglycerol biosynthesis in an organism or community that the file does not name
Subsystem of C_acetobutylicum (DriesClose/Validation-PaRMMoSaHN), a genome-scale metabolic model of an organism or community that the file does not name. It holds 8 reactions and 4 genes.

1. sn-Glycerol-3-phosphate:NAD+ 2-oxidoreductase (rxn00611_c0), EC 1.1.1.94
   H+ + NADH + Glycerone-phosphate => NAD + Glycerol-3-phosphate  (cytosol)
   Genes: BCPNCO_08840

2. sn-Glycerol-3-phosphate:NADP+ 2-oxidoreductase (rxn00612_c0), EC 1.1.1.94
   H+ + NADPH + Glycerone-phosphate => NADP + Glycerol-3-phosphate  (cytosol)
   Genes: BCPNCO_08840

3. ATP:alpha-D-glucose-1-phosphate adenylyltransferase (rxn00695_c0), EC 2.7.7.27
   ATP + Glucose-1-phosphate <=> PPi + ADPglucose  (cytosol)
   Genes: BCPNCO_11465

4. alpha-D-Glucose 1-phosphate 1,6-phosphomutase (rxn00704_c0), EC 5.4.2.2, 2.7.5.1
   Glucose-1-phosphate <=> D-glucose-6-phosphate  (cytosol)
   Genes: BCPNCO_11940

5. D-Ribose 1,5-phosphomutase (rxn00778_c0), EC 5.4.2.7, 2.7.5.6
   Ribose 1-phosphate <=> ribose-5-phosphate  (cytosol)
   Genes: BCPNCO_10615 or BCPNCO_11940

6. alpha-D-Hexose 1-phosphate 1,6-phosphomutase (rxn02379_c0), EC 5.4.2.2, 2.7.5.1
   alpha-D-Hexose 1-phosphate <=> alpha-D-Hexose 6-phosphate  (cytosol)
   Genes: BCPNCO_11940

7. alpha-D-glucose 1,6-phosphomutase (rxn12204_c0), EC 5.4.2.2, 2.7.5.1
   Glucose-1-phosphate <=> beta-D-Glucose 6-phosphate  (cytosol)
   Genes: BCPNCO_11940

8. D-Ribose 1,5-phosphomutase (rxn15115_c0), EC 5.4.2.7, 2.7.5.6
   Ribose 1-phosphate <=> alpha-D-Ribose 5-phosphate  (cytosol)
   Genes: BCPNCO_10615 or BCPNCO_11940